Riboflavin metabolism in an organism or community that the file does not name
Subsystem of 459 (emmaatlls/git_repository_emma), a genome-scale metabolic model of an organism or community that the file does not name. It holds 3 reactions and 2 genes.
The model file names no subsystems; reactions are grouped by the subsystem or pathway that their identifiers have in BiGG, VMH, KEGG or MetaCyc, so a group may be only a fragment of its pathway.

1. Acid phosphatase (FMN), EC 3.1.3.102, 3.1.3.2
   FMN C17H19N4O9P + H2O -> Phosphate + Riboflavin C17H20N4O6  (cytosol)
   Genes: FOINLA_02455

2. GTP cyclohydrolase II
   GTP + 3 H2O -> 2 5 Diamino 6 hydroxy 4 5 phosphoribosylamino pyrimidine + Formate + 2 H+ + Diphosphate  (cytosol)
   Genes: FOINLA_03500

3. Diaminohydroxyphosphoribosylaminopyrimidine deaminase
   2 5 Diamino 6 hydroxy 4 5 phosphoribosylamino pyrimidine + H2O + H+ -> 5-Amino-6-(5'-phosphoribosylamino)uracil + Ammonium  (cytosol)

Genes: FOINLA_02455, FOINLA_03500